One subsystem of 2702.473 (emmamglass/bacterialvaginosis_interactions), a genome-scale metabolic model of Gardnerella vaginalis: 12 reactions and 13 genes.
The model file names no subsystems; reactions are grouped by the subsystem or pathway that their identifiers have in BiGG, VMH, KEGG or MetaCyc, so a group may be only a fragment of its pathway.
Identifiers like gva:HMPREF0424_0251 are KEGG genes, often of other species, which seem to stand in for this genome's matching genes.

- Amylose + Glucose-1-phosphate <-> Starch + Phosphate in the cytosol. 1,4-alpha-D-Glucan:orthophosphate alpha-D-glucosyltransferase (EC 2.4.1.1), encoded by gva:HMPREF0424_0251 or gvg:HMPREF0421_21227 or gva:HMPREF0424_0023 or gvh:HMPREF9231_0306 or gva:HMPREF0424_1299 or gva:HMPREF0424_1298.
- Brachiose + H2O <-> beta-D-Glucose + ALPHA-D-GLUCOSE in the cytosol. Isomaltose 6-alpha-D-glucanohydrolase (EC 3.2.1.10), encoded by gva:HMPREF0424_1332.
- CELB + H2O <-> 2 beta-D-Glucose in the cytosol. Cellobiose Glucohydrolase (EC 3.2.1.21), encoded by noa:BKM31_32915.
- Celloheptaose + H2O <-> beta-D-Glucose + Cellohexaose in the cytosol. 1,4-beta-D-Glucan glucohydrolase (EC 3.2.1.74), no gene assigned.
- Cellohexaose + H2O <-> Cellopentaose + D-Glucose in the cytosol. 1,4-beta-D-Glucan glucohydrolase (EC 3.2.1.74), no gene assigned.
- D-Glucoside + H2O <-> D-Glucose + ROH in the cytosol. D-Glucoside glucohydrolase (EC 3.2.1.21), encoded by noa:BKM31_32915.
- Cellopentaose + H2O <-> D-Glucose + Cellotetraose in the cytosol. 1,4-beta-D-Glucan glucohydrolase (EC 3.2.1.74), no gene assigned.
- Maltose + H2O <-> 2 ALPHA-D-GLUCOSE in the cytosol. maltose glucohydrolase (EC 3.2.1.20), encoded by gwc:GWCH70_0704.
- H2O + Sucrose <-> FRUCTOSE + ALPHA-D-GLUCOSE in the cytosol. R06088 (EC 3.2.1.20, 3.2.1.26, 3.2.1.48), encoded by gwc:GWCH70_0704.
- ATP + FRUCTOSE <-> ADP + H+ + 6-O-phosphonato-beta-D-fructofuranose in the cytosol. Hexokinase (EC 2.7.1.1, 2.7.1.4), encoded by gva:HMPREF0424_0462.
- beta-D-Glucose 1-phosphate <-> beta-D-Glucose 6-phosphate in the cytosol. beta-D-Glucose 1-phosphate 1,6-phosphomutase (EC 5.4.2.6), encoded by aarg:Aargi30884_05980 or ten:LPB136_00685.
- Maltose <-> TRHL in the cytosol. Maltose alpha-D-glucosylmutase (EC 5.4.99.16), encoded by gva:HMPREF0424_1294.

Genes: gva:HMPREF0424_0251, gvg:HMPREF0421_21227, gva:HMPREF0424_0023, gvh:HMPREF9231_0306, gva:HMPREF0424_1299, gva:HMPREF0424_1298, gva:HMPREF0424_1332, aarg:Aargi30884_05980, ten:LPB136_00685, gwc:GWCH70_0704, noa:BKM31_32915, gva:HMPREF0424_0462, gva:HMPREF0424_1294

Subsystem: Starch and sucrose metabolism